Cardiolipin Biosynthesis CL(20:5(5Z,8Z,11Z,14Z,17Z)/20:5(5Z,8Z,11Z,14Z,17Z)/18:4(6Z,9Z,12Z,15Z)/16:0) (SMP0252152)

Organism: Homo sapiens
Category: Metabolite Pathway / Metabolic

Summary
Cardiolipin (CL) is an important component of the inner mitochondrial membrane where it constitutes about 20% of the total lipid composition. It is essential for the optimal function of numerous enzymes that are involved in mitochondrial energy metabolism (Wikipedia). Cardiolipin biosynthesis occurs mainly in the mitochondria, but there also exists an alternative synthesis route for CDP-diacylglycerol that takes place in the endoplasmic reticulum. This second route may supplement this pathway. All membrane-localized enzymes are coloured dark green in the image. First, dihydroxyacetone phosphate (or glycerone phosphate) from glycolysis is used by the cytosolic enzyme glycerol-3-phosphate dehydrogenase [NAD(+)] to synthesize sn-glycerol 3-phosphate. Second, the mitochondrial outer membrane enzyme glycerol-3-phosphate acyltransferase esterifies an acyl-group to the sn-1 position of sn-glycerol 3-phosphate to form 1-acyl-sn-glycerol 3-phosphate (lysophosphatidic acid or LPA). Third, the enzyme 1-acyl-sn-glycerol-3-phosphate acyltransferase converts LPA into phosphatidic acid (PA or 1,2-diacyl-sn-glycerol 3-phosphate) by esterifying an acyl-group to the sn-2 position of the glycerol backbone. PA is then transferred to the inner mitochondrial membrane to continue cardiolipin synthesis. Fourth, magnesium-dependent phosphatidate cytidylyltransferase catalyzes the conversion of PA into CDP-diacylglycerol. Fifth, CDP-diacylglycerol--glycerol-3-phosphate 3-phosphatidyltransferase synthesizes phosphatidylglycerophosphate (PGP). Sixth, phosphatidylglycerophosphatase and protein-tyrosine phosphatase dephosphorylates PGP to form phosphatidylglycerol (PG). Last, cardiolipin synthase catalyzes the synthesis of cardiolipin by transferring a phosphatidyl group from a second CDP-diacylglycerol to PG. It requires a divalent metal cation cofactor.

Reactions among these elements
1. Dihydroxyacetone phosphate + NADH => Glycerol 3-phosphate + NAD; catalyst: Glycerol-3-phosphate dehydrogenase [NAD(+)], cytoplasmic (GPD1)
2. CDP-DG(20:5(5Z,8Z,11Z,14Z,17Z)/20:5(5Z,8Z,11Z,14Z,17Z)) + Glycerol 3-phosphate => PGP(20:5(5Z,8Z,11Z,14Z,17Z)/20:5(5Z,8Z,11Z,14Z,17Z)) + Cytidine monophosphate; catalyst: CDP-diacylglycerol--glycerol-3-phosphate 3-phosphatidyltransferase, mitochondrial
3. Eicosapentaenoyl-CoA + Glycerol 3-phosphate => Coenzyme A + LysoPA(20:5(5Z,8Z,11Z,14Z,17Z)/0:0); catalyst: Glycerol-3-phosphate acyltransferase (GPAM)
4. LysoPA(20:5(5Z,8Z,11Z,14Z,17Z)/0:0) + Eicosapentaenoyl-CoA => Coenzyme A + PA(20:5(5Z,8Z,11Z,14Z,17Z)/20:5(5Z,8Z,11Z,14Z,17Z)); catalyst: 1-Acyl-sn-glycerol-3-phosphate acyltransferase epsilon

Proteins
Glycerol-3-phosphate dehydrogenase [NAD(+)], cytoplasmic (GPD1, P21695); 1-Acyl-sn-glycerol-3-phosphate acyltransferase epsilon (AGPAT5, Q9NUQ2); Phosphatidate cytidylyltransferase 2 (CDS2, O95674); CDP-diacylglycerol--glycerol-3-phosphate 3-phosphatidyltransferase, mitochondrial (PGS1, Q32NB8); Phosphatidylglycerophosphatase and protein-tyrosine phosphatase 1 (PTPMT1, Q8WUK0); Cardiolipin synthase (CRLS1, Q9UJA2); Glycerol-3-phosphate acyltransferase

Genes in the diagram
GPAM

Metabolites
CDP-DG(20:5(5Z,8Z,11Z,14Z,17Z)/20:5(5Z,8Z,11Z,14Z,17Z)); Coenzyme A; Cytidine monophosphate; Cytidine triphosphate; Dihydroxyacetone phosphate; Eicosapentaenoyl-CoA; Glycerol 3-phosphate; Hydrogen Ion; LysoPA(20:5(5Z,8Z,11Z,14Z,17Z)/0:0); NAD; NADH; PA(20:5(5Z,8Z,11Z,14Z,17Z)/20:5(5Z,8Z,11Z,14Z,17Z)); PG(16:0/16:0); PGP(20:5(5Z,8Z,11Z,14Z,17Z)/20:5(5Z,8Z,11Z,14Z,17Z)); Phosphate; Pyrophosphate; Water

References
PMID 16678169, PMID 21173190, PMID 22409430, PMID 16460752, PMID 24549054, PMID 7772607, PMID 14702039, PMID 17974005